One subsystem of GCA_010669225.1 (dienerlab/2026_strain_course), a genome-scale metabolic model of an organism or community that the file does not name: 22 reactions and 7 genes.

reaction | equation | compartment | EC | gene rule | PMID
methyloxaloacetate carboxy-lyase (2-oxobutanoate-forming) | H+ + Methyloxaloacetate -> CO2 + 2-Oxobutyrate | cytosol | 4.1.1.112 | CP048627_1_1512 or CP048627_1_1728 or CP048627_1_1908 | -
(S)-2-Aceto-2-hydroxybutanoate pyruvate-lyase (carboxylating) | 2-Hydroxyethyl-ThPP + 2-Oxobutyrate <-> TPP + 2-Aceto-2-hydroxybutanoate | cytosol | 2.2.1.6 | CP048627_1_1788 | -
pyruvate:thiamin diphosphate acetaldehydetransferase (decarboxylating) | H+ + Pyruvate + TPP -> CO2 + 2-Hydroxyethyl-ThPP | cytosol | 2.2.1.6 | CP048627_1_1788 | -
2-Acetolactate pyruvate-lyase (carboxylating) | ALCTT + TPP <-> Pyruvate + 2-Hydroxyethyl-ThPP | cytosol | 2.2.1.6 | CP048627_1_1788 | -
pyruvate:pyruvate acetaldehydetransferase (decarboxylating) | H+ + 2 Pyruvate -> CO2 + ALCTT | cytosol | 2.2.1.6 | CP048627_1_1788 | -
2,3-Dihydroxy-3-methylbutanoate:NADP+ oxidoreductase (isomerizing) | H+ + ALCTT + NADPH -> NADP + 2,3-Dihydroxy-isovalerate | cytosol | 1.1.1.86 | CP048627_1_1787 | -
2,3-Dihydroxy-3-methylbutanoate hydro-lyase | 2,3-Dihydroxy-isovalerate -> H2O + 3-Methyl-2-oxobutanoate | cytosol | 4.2.1.9 | CP048627_1_2244 | -
L-Valine:2-oxoglutarate aminotransferase | 2-Oxoglutarate + L-Valine <-> L-Glutamate + 3-Methyl-2-oxobutanoate | cytosol | 2.6.1.42 | CP048627_1_601 | -
L-Leucine:2-oxoglutarate aminotransferase | 2-Oxoglutarate + L-Leucine <-> L-Glutamate + 4MOP | cytosol | 2.6.1.42 | CP048627_1_601 | -
L-Isoleucine:2-oxoglutarate aminotransferase | 2-Oxoglutarate + L-Isoleucine <-> L-Glutamate + 3MOP | cytosol | 2.6.1.42 | CP048627_1_601 | -
(R)-2,3-Dihydroxy-3-methylbutanoate:NADP+ oxidoreductase (isomerizing) | NADP + 2,3-Dihydroxy-isovalerate <-> H+ + NADPH + 2-Oxo-3-hydroxyisovalerate | cytosol | 1.1.1.86 | CP048627_1_1787 | -
(S)-2-Acetolactate methylmutase | (2S)-2-hydroxy-2-methyl-3-oxobutanoate <-> 2-Oxo-3-hydroxyisovalerate | cytosol | 1.1.1.86 | CP048627_1_1787 | -
pyruvate:2-oxobutanoate acetaldehydetransferase (decarboxylating) | H+ + Pyruvate + 2-Oxobutyrate -> CO2 + 2-Aceto-2-hydroxybutanoate | cytosol | 2.2.1.6 | CP048627_1_1788 | -
(S)-2-Aceto-2-hydroxybutanoate:NADP+ oxidoreductase (isomerizing) | 2-Aceto-2-hydroxybutanoate <-> (R)-3-Hydroxy-3-methyl-2-oxopentanoate | cytosol | 1.1.1.86 | CP048627_1_1787 | -
(R)-2,3-Dihydroxy-3-methylpentanoate:NADP+ oxidoreductase (isomerizing) | NADP + 2,3-Dihydroxy-3-methylvalerate <-> H+ + NADPH + (R)-3-Hydroxy-3-methyl-2-oxopentanoate | cytosol | 1.1.1.86 | CP048627_1_1787 | -
ketol-acid reductoisomerase (2-Acetolactate) | H+ + NADPH + 2-Aceto-2-hydroxybutanoate <-> NADP + 2,3-Dihydroxy-3-methylvalerate | cytosol | 1.1.1.86 | CP048627_1_1787 | -
(R)-2,3-Dihydroxy-3-methylpentanoate hydro-lyase | 2,3-Dihydroxy-3-methylvalerate -> H2O + 3MOP | cytosol | 4.2.1.9 | CP048627_1_2244 | -
dihydroxy-acid dehydratase (2,3-dihydroxy-3-methylpentanoate) | 2,3-Dihydroxy-3-methylvalerate -> H2O + (R)-2-Oxo-3-methylpentanoate | cytosol | 4.2.1.9 | CP048627_1_2244 | -
pyruvate:pyruvate acetaldehydetransferase (decarboxylating) | H+ + 2 Pyruvate -> CO2 + (2S)-2-hydroxy-2-methyl-3-oxobutanoate | cytosol | 2.2.1.6 | CP048627_1_1788 | -
(R)-2,3-Dihydroxy-3-methylbutanoate:NADP+ oxidoreductase (isomerizing) | NADP + (2R)-2,3-dihydroxy-3-methylbutanoate <-> H+ + NADPH + (2S)-2-hydroxy-2-methyl-3-oxobutanoate | cytosol | 1.1.1.86 | CP048627_1_1787 | -
(S)-2-Acetolactate pyruvate-lyase (carboxylating) | TPP + (2S)-2-hydroxy-2-methyl-3-oxobutanoate <-> Pyruvate + 2-Hydroxyethyl-ThPP | cytosol | 2.2.1.6 | CP048627_1_1788 | -
(R)-2,3-Dihydroxy-3-methylbutanoate hydro-lyase | (2R)-2,3-dihydroxy-3-methylbutanoate -> H2O + 3-Methyl-2-oxobutanoate | cytosol | 4.2.1.9 | CP048627_1_2244 | -

Subsystem: L-isoleucine biosynthesis III